One subsystem of Vibrio_vulnificus_YJ016_SEED_model (yw595/SEED), a genome-scale metabolic model of Vibrio vulnificus YJ016: 3 reactions and 5 genes.

reaction | equation | compartment | EC | gene rule | PMID
D-Mannose-6-phosphate ketol-isomerase | D-mannose-6-phosphate <=> D-fructose-6-phosphate | cytosol | 5.3.1.8 | (peg.3515) or (peg.420) or (peg.4391) or (peg.4717) | -
D-Mannose 6-phosphate 1,6-phosphomutase | D-mannose-6-phosphate <=> D-Mannose1-phosphate | cytosol | 5.4.2.8 | peg.421 | -
GDP:D-mannose-1-phosphate guanylyltransferase | GDP + D-Mannose1-phosphate <=> Phosphate + H+ + GDP-mannose | cytosol | 2.7.7.22 | peg.420 | -

Genes: peg.420, peg.3515, peg.4391, peg.4717, peg.421

Subsystem: Mannose Metabolism